One subsystem of AGORA2 Kocuria rhizophila DC2201, a genome-scale metabolic model of Kocuria rhizophila DC2201, version 2.01: 6 reactions and 6 genes.
Reactions are grouped by the subsystem they have in other AGORA2 strains.

1. Pyridoxine biosynthesis glutamine amidotransferase, EC 2.4.2.-
   Glyceraldehyde 3-phosphate + L-glutamine + D-ribulose 5-phosphate(2-) → L-glutamate + 3 H2O + H+ + phosphate + Pyridoxal 5-phosphate  (cytoplasm)
   Genes: g.1142.peg.848 or g.1142.peg.648

2. O-Phospho-4-hydroxy-L-threonine:2-oxoglutarate aminotransferase, EC 2.6.1.52
   L-glutamate + 2-Oxo-3-hydroxy-4-phosphobutanoate ⇌ 2-Oxoglutarate + O-Phospho-4-hydroxy-L-threonine  (cytoplasm)
   Genes: 378753.5.1833.peg

3. 4-Hydroxy-L-threonine synthase, EC 4.2.3.1
   H2O + O-Phospho-4-hydroxy-L-threonine → 4-Hydroxy-L-threonine + phosphate  (cytoplasm)
   Genes: g.1142.peg.2150

4. Pyridoxamine Kinase, EC 2.7.1.35
   ATP + Pyridoxamine → ADP + H+ + Pyridoxamine 5-phosphate  (cytoplasm)
   Genes: g.1142.peg.2364

5. Pyridoxal Kinase, EC 2.7.1.35
   ATP + Pyridoxal → ADP + H+ + Pyridoxal 5-phosphate  (cytoplasm)
   Genes: 378753.3.peg.278

6. Pyridoxine Kinase, EC 2.7.1.35
   ATP + Pyridoxine → ADP + H+ + Pyridoxine 5-phosphate  (cytoplasm)
   Genes: g.1142.peg.2364

Subsystem: Vitamin B6 metabolism